Cardiolipin Biosynthesis CL(10:0/i-17:0/23:0/25:0) (SMP0181968, PW183660)

Organism: Homo sapiens
Category: Metabolite Pathway / Metabolic

Description:
Cardiolipin (CL) is an important component of the inner mitochondrial membrane where it constitutes about 20% of the total lipid composition. It is essential for the optimal function of numerous enzymes that are involved in mitochondrial energy metabolism (Wikipedia). Cardiolipin biosynthesis occurs mainly in the mitochondria, but there also exists an alternative synthesis route for CDP-diacylglycerol that takes place in the endoplasmic reticulum. This second route may supplement this pathway. All membrane-localized enzymes are coloured dark green in the image. First, dihydroxyacetone phosphate (or glycerone phosphate) from glycolysis is used by the cytosolic enzyme glycerol-3-phosphate dehydrogenase [NAD(+)] to synthesize sn-glycerol 3-phosphate. Second, the mitochondrial outer membrane enzyme glycerol-3-phosphate acyltransferase esterifies an acyl-group to the sn-1 position of sn-glycerol 3-phosphate to form 1-acyl-sn-glycerol 3-phosphate (lysophosphatidic acid or LPA). Third, the enzyme 1-acyl-sn-glycerol-3-phosphate acyltransferase converts LPA into phosphatidic acid (PA or 1,2-diacyl-sn-glycerol 3-phosphate) by esterifying an acyl-group to the sn-2 position of the glycerol backbone. PA is then transferred to the inner mitochondrial membrane to continue cardiolipin synthesis. Fourth, magnesium-dependent phosphatidate cytidylyltransferase catalyzes the conversion of PA into CDP-diacylglycerol. Fifth, CDP-diacylglycerol--glycerol-3-phosphate 3-phosphatidyltransferase synthesizes phosphatidylglycerophosphate (PGP). Sixth, phosphatidylglycerophosphatase and protein-tyrosine phosphatase dephosphorylates PGP to form phosphatidylglycerol (PG). Last, cardiolipin synthase catalyzes the synthesis of cardiolipin by transferring a phosphatidyl group from a second CDP-diacylglycerol to PG. It requires a divalent metal cation cofactor.

References:
PMID 16678169, PMID 21173190, PMID 22409430, PMID 16460752, PMID 24549054, PMID 7772607, PMID 14702039, PMID 17974005